Galactose metabolism in Lacticaseibacillus rhamnosus
Subsystem of Lactobacillus rhamnosus strain Lrh13 (Tjmoutinho/Lactobacillus), a genome-scale metabolic model of Lacticaseibacillus rhamnosus. It holds 17 reactions and 29 genes.
The model file names no subsystems; reactions are grouped by the subsystem or pathway that their identifiers have in BiGG, VMH, KEGG or MetaCyc, so a group may be only a fragment of its pathway.

reaction | equation | compartment | EC | gene rule | PMID
rxn02173_c: D-Galactonate hydro-lyase | D-Galactonate → H2O + 2-Dehydro-3-deoxy-D-galactonate | cytosol | 4.2.1.6 | 47715_._168_._peg_._1229 or 47715_._168_._peg_._1229 | -
rxn00214_c: UDPglucose 4-epimerase | UDP-glucose ⇌ UDP-galactose | cytosol | 5.1.3.2 | 47715_._168_._peg_._1652 or 47715_._168_._peg_._2803 | -
rxn00358_c: UDP-D-galactopyranose furanomutase | UDP-galactose ⇌ UDP-D-galacto-1,4-furanose | cytosol | 5.4.99.9 | 47715_._168_._peg_._193 | -
rxn00355_c: UTP:alpha-D-galactose-1-phosphate uridylyltransferase | UTP + D-Galactose 1-phosphate ⇌ PPi + UDP-galactose | cytosol | 2.7.7.10 | 47715_._168_._peg_._2802 | -
rxn02596_c: a-galactosidase (stachyose) | H2O + Stachyose → Galactose + Melitose | cytosol | 3.2.1.22 | 47715_._168_._peg_._163 or 47715_._168_._peg_._221 | -
rxn00817_c: melibiose galactohydrolase | H2O + Melibiose ⇌ D-Glucose + Galactose | cytosol | 3.2.1.22 | 47715_._168_._peg_._163 or 47715_._168_._peg_._221 | -
rxn00808_c: ATP:D-galactose 1-phosphotransferase | ATP + Galactose ⇌ ADP + H+ + D-Galactose 1-phosphate | cytosol | 2.7.1.6 | 47715_._168_._peg_._2804 | -
rxn00818_c: Raffinose galactohydrolase | H2O + Melitose → Sucrose + Galactose | cytosol | 3.2.1.22 | 47715_._168_._peg_._163 or 47715_._168_._peg_._221 | -
rxn00575_c: sucrose glucohydrolase | H2O + Sucrose → D-Glucose + D-Fructose | cytosol | 3.2.1.10, 3.2.1.20, 3.2.1.48 | (47715_._168_._peg_._1200 or 47715_._168_._peg_._2673) or (47715_._168_._peg_._1218 or 47715_._168_._peg_._2509) or (47715_._168_._peg_._1241 or 47715_._168_._peg_._2771 or 47715_._168_._peg_._459) | -
rxn02332_c: Lactose 6-phosphate 6-phosphogalactohydrolase | H2O + Lactose-6-phosphate → beta-D-Glucose + 6-Phospho-D-galactose | cytosol | 3.2.1.85 | 47715_._168_._peg_._2806 or 47715_._168_._peg_._2907 | -
rxn02318_c: D-Galactose 6-phosphate ketol-isomerase | 6-Phospho-D-galactose ⇌ D-Tagatose 6-phosphate | cytosol | 5.3.1.26 | 47715_._168_._peg_._2716 or 47715_._168_._peg_._2717 | -
rxn02316_c: UTP:D-Tagatose 6-phosphate 1-phosphotransferase | UTP + D-Tagatose 6-phosphate ⇌ UDP + H+ + D-Tagatose 1,6-biphosphate | cytosol | 2.7.1.11 | 47715_._168_._peg_._552 | -
rxn02315_c: CTP:D-Tagatose 6-phosphate 1-phosphotransferase | CTP + D-Tagatose 6-phosphate ⇌ H+ + CDP + D-Tagatose 1,6-biphosphate | cytosol | 2.7.1.11 | 47715_._168_._peg_._552 | -
rxn02314_c: ATP:D-tagatose-6-phosphate 1-phosphotransferase | ATP + D-Tagatose 6-phosphate ⇌ ADP + H+ + D-Tagatose 1,6-biphosphate | cytosol | 2.7.1.11, 2.7.1.144, 2.7.1.56 | ((47715_._168_._peg_._1247 or 47715_._168_._peg_._2609 or 47715_._168_._peg_._2719) and 47715_._168_._peg_._1982) or 47715_._168_._peg_._1967 or 47715_._168_._peg_._552 or 47715_._168_._peg_._2804 | -
rxn02317_c: ITP:D-Tagatose 6-phosphate 1-phosphotransferase | ITP + D-Tagatose 6-phosphate ⇌ H+ + IDP + D-Tagatose 1,6-biphosphate | cytosol | 2.7.1.11 | 47715_._168_._peg_._552 | -
rxn00787_c: D-tagatose 1,6-bisphosphate D-glyceraldehyde-3-phosphate-lyase (glycerone-phosphate-forming) | D-Tagatose 1,6-biphosphate ⇌ Glycerone-phosphate + Glyceraldehyde3-phosphate | cytosol | 4.1.2.40 | 47715_._168_._peg_._1324 or 47715_._168_._peg_._2718 or 47715_._168_._peg_._843 or 47715_._168_._peg_._848 | -
rxn03838_c: rxn03838 | H2O + Manninotriose → Galactose + Melibiose | cytosol | 3.2.1.22 | 47715_._168_._peg_._163 or 47715_._168_._peg_._221 | -

Genes: 47715_._168_._peg_._552, 47715_._168_._peg_._1247, 47715_._168_._peg_._2609, 47715_._168_._peg_._2719, 47715_._168_._peg_._1982, 47715_._168_._peg_._1967, 47715_._168_._peg_._2804, 47715_._168_._peg_._1229, 47715_._168_._peg_._1652, 47715_._168_._peg_._2803, 47715_._168_._peg_._1324, 47715_._168_._peg_._2718, 47715_._168_._peg_._843, 47715_._168_._peg_._848, 47715_._168_._peg_._1200, 47715_._168_._peg_._2673, 47715_._168_._peg_._1218, 47715_._168_._peg_._2509, 47715_._168_._peg_._1241, 47715_._168_._peg_._2771, 47715_._168_._peg_._459, 47715_._168_._peg_._193, 47715_._168_._peg_._2716, 47715_._168_._peg_._2717, 47715_._168_._peg_._163, 47715_._168_._peg_._221, 47715_._168_._peg_._2802, 47715_._168_._peg_._2806, 47715_._168_._peg_._2907